Path2Models BMID000000141259: Limonene and pinene degradation
Organism: Alicycliphilus denitrificans (strain DSM 14773 / CIP 107495 / K601)
5 reactions and 9 genes.
The model assigns no subsystems; reactions are grouped by the KEGG pathway of their KEGG reaction, so a group may be only a fragment of its pathway. Arrows are two-way because the pipeline did not curate directions.

1. alpha-Pinene dehydrogenase, EC 1.14.-.-
   H2O + Myrtenol + an oxidized electron acceptor <=> AH2 + dioxygen + alpha-pinene  (intracellular)
   Genes: Alide2_1311

2. alpha-Pinene monooxygenase, EC 1.14.-.-
   H2O + pinocarveol <=> 2 H(+) + dioxygen + alpha-pinene + 2 e(-)  (intracellular)
   Genes: Alide2_1311

3. Aldehyde:NAD+ oxidoreductase, EC 1.2.1.3
   H2O + perillyl aldehyde + NAD(+) <=> 2 H(+) + NADH(2-) + perillate  (intracellular)
   Genes: Alide2_1328 or Alide2_1534 or Alide2_2890 or Alide2_3146 or Alide2_4466

4. trans-2-Methyl-5-isopropylhexa-2,5-dienoyl-CoA hydro-lyase, EC 4.2.1.17
   3-Hydroxy-2,6-dimethyl-5-methylene-heptanoyl-CoA <=> trans-2-Methyl-5-isopropylhexa-2,5-dienoyl-CoA + H2O  (intracellular)
   Genes: Alide2_0032 or Alide2_1536 or Alide2_1673

5. cis-2-Methyl-5-isopropylhexa-2,5-dienoyl-CoA hydro-lyase, EC 4.2.1.17
   3-Hydroxy-2,6-dimethyl-5-methylene-heptanoyl-CoA <=> cis-2-Methyl-5-isopropylhexa-2,5-dienoyl-CoA + H2O  (intracellular)
   Genes: Alide2_0032 or Alide2_1536 or Alide2_1673

Genes: Alide2_1311, Alide2_1328, Alide2_1534, Alide2_2890, Alide2_3146, Alide2_4466, Alide2_0032, Alide2_1536, Alide2_1673